Phosphatidylethanolamine Biosynthesis PE(18:0/18:0) (SMP0082368, PW083386)

Organism: Bos taurus
Category: Metabolite Pathway / Metabolic
Propagated by homology from SMP0015205

Reactions:
1. L-Serine + PC(18:0/18:0) => Choline + PS(18:0/18:0); catalysed by Phosphatidylserine synthase 1 (PTDSS1); EC 2.7.8.-
2. Transport: PS(18:0/18:0) [Endoplasmic Reticulum Membrane] => PS(18:0/18:0) [Mitochondrial Inner Membrane]
3. PS(18:0/18:0) => PE(18:0/18:0) + Carbon dioxide; catalysed by Phosphatidylserine decarboxylase proenzyme, mitochondrial (PISD)
4. Transport: PE(18:0/18:0) [Endoplasmic Reticulum Membrane] => PE(18:0/18:0) [Mitochondrial Inner Membrane]
5. Ethanolamine + Adenosine triphosphate => Adenosine diphosphate + Hydrogen Ion + O-Phosphoethanolamine; catalysed by Choline kinase alpha (CHKA); EC 2.7.1.82
6. Cytidine triphosphate + O-Phosphoethanolamine => CDP-Ethanolamine + Pyrophosphate; catalysed by Ethanolamine-phosphate cytidylyltransferase (PCYT2); EC 2.7.7.14
7. CDP-Ethanolamine + DG(18:0/18:0/0:0) => Cytidine monophosphate + PE(18:0/18:0); catalysed by Ethanolaminephosphotransferase 1 (SELENOI)

Linked pathways:
Phosphatidylcholine Biosynthesis via PC(18:0/18:0)

Proteins:
Phosphatidylserine decarboxylase proenzyme, mitochondrial (PISD, Q58DH2); Ethanolamine-phosphate cytidylyltransferase (PCYT2, Q5EA75); Choline kinase alpha (CHKA, F1MI39); Phosphatidylserine synthase 1 (PTDSS1, Q2KHY9); Ethanolaminephosphotransferase 1 (SELENOI, Q17QM4)

Metabolites:
Adenosine diphosphate; Adenosine triphosphate; CDP-Ethanolamine; Carbon dioxide; Choline; Cytidine monophosphate; Cytidine triphosphate; DG(18:0/18:0/0:0); Ethanolamine; Hydrogen Ion; L-Serine; O-Phosphoethanolamine; PC(18:0/18:0); PE(18:0/18:0); PS(18:0/18:0); Pyrophosphate

Description:
Phosphatidylethanolamines (PE) are a class of phospholipids that incorporate a phosphoric acid headgroup into a diacylglycerol backbone. They are the second most abundant phospholipid in eukaryotic cell membranes, and contrary to phosphatidylcholine, it is concentrated with phosphatidylserine in the cell membrane's inner leaflet. In the visualization, all enzymes that are dark green in colour are membrane-localized. The first pathway synthesizes phosphatidylethanolamine from ethanolamine via the Kennedy pathway. First, the cytosol-localized enzyme choline/ethanolamine kinase catalyzes the conversion of choline into phosphocholine. Second, choline-phosphate cytidylyltransferase, localized to the endoplasmic reticulum membrane, catalyzes the conversion of phosphocholine to CDP-choline. Last, choline/ethanolaminephosphotransferase catalyzes phosphatidylcholine biosynthesis from CDP-choline. It requires either magnesium or manganese ions as cofactors. Phosphatidylethanolamine is also synthesized from phosphatidylserine at the mitochondrial inner membrane by phosphatidylserine decarboxylase. Phosphatidylserine, itself, is synthesized using a base-exchange reaction with phosphatidylcholine. This reaction is catalyzed by phosphatidylserine synthase which is located in the endoplasmic reticulum membrane.

References:
PMID 19393038, PMID 16305752, PMID 6859873